Transport, mitochondrion in Yarrowia lipolytica
Subsystem of Genome-scale model of Yarrowia lipolytica W29 (yhong075-sketch/iyali26_gem), a genome-scale metabolic model of Yarrowia lipolytica. It holds 116 reactions and 27 genes.

1. ADP/ATP transporter (R815)
   ATP [mitochondria] + ADP [cytoplasm] <-> ATP [cytoplasm] + ADP [mitochondria]
   Genes: YALI1_A10708g [YALI1A10708g] or YALI1_D10535g [YALI1D10535g] or YALI1_F26167g [YALI1F26167g]

2. carnithine-acetylcarnithine carrier (R825)
   O-acetylcarnitine [cytoplasm] + (R)-carnitine [mitochondria] -> (R)-carnitine [cytoplasm] + O-acetylcarnitine [mitochondria]
   Genes: YALI1_C03415g [YALI1C03415g]

3. coenzyme A transport (R834)
   coenzyme A [cytoplasm] -> coenzyme A [mitochondria]
   Genes: YALI1_F20788g [YALI1F20788g]

4. fadH2 transport (R847)
   FADH2 [mitochondria] -> FADH2 [cytoplasm]
   Genes: COBRAProtein766 [YALI1A16988g]

5. iron (II) transport (R863)
   iron_Fe [cytoplasm] -> iron_Fe [mitochondria]

6. isopentenyl diphosphate transport (R865)
   isopentenyl diphosphate [cytoplasm] <-> isopentenyl diphosphate [mitochondria]

7. L-lactate transport (R885)
   (S)-lactate [cytoplasm] <-> (S)-lactate [mitochondria]
   Genes: YALI1_C21946g [YALI1C21946g] or YALI1_C29538g [YALI1C29538g] or YALI1_D25400g [YALI1D25400g] or YALI1_D32568g [YALI1D32568g] or YALI1_B25506g [YALI1B25506g] or COBRAProtein759 [YALI1E39128g]

8. NAD transport (R903)
   NAD [cytoplasm] -> NAD [mitochondria]
   Genes: YALI1_E19682g [YALI1E19682g] or YALI1_E19682g [YALI1E19682g]

9. NAD transport (R904)
   NAD [cytoplasm] + dAMP [mitochondria] -> NAD [mitochondria] + dAMP [cytoplasm]
   Genes: YALI1_E19682g [YALI1E19682g]

10. NAD transport (R905)
   AMP [mitochondria] + NAD [cytoplasm] -> NAD [mitochondria] + AMP [cytoplasm]
   Genes: YALI1_E19682g [YALI1E19682g]

11. NAD transport (R906)
   NAD [cytoplasm] + dGMP [mitochondria] -> NAD [mitochondria] + dGMP [cytoplasm]
   Genes: YALI1_E19682g [YALI1E19682g]

12. pentaprenyl diphosphate transport (R913)
   pentaprenyl diphosphate [cytoplasm] <-> pentaprenyl diphosphate [mitochondria]

13. S-adenosyl-L-methionine transport (R921)
   S-adenosyl-L-methionine [cytoplasm] <-> S-adenosyl-L-methionine [mitochondria] + H+_p+1 [cytoplasm]
   Genes: YALI1_C26544g [YALI1C26544g]

14. aspartate transport (R822)
   H+_p+1 [cytoplasm] + L-aspartate [cytoplasm] <-> H+_p+1 [mitochondria] + L-aspartate [mitochondria]
   Genes: YALI1_D34529g [YALI1D34529g]

15. aspartate-glutamate transporter (R823)
   L-glutamate [cytoplasm] + L-aspartate [mitochondria] -> L-glutamate [mitochondria] + L-aspartate [cytoplasm]
   Genes: YALI1_D34529g [YALI1D34529g]

16. CTP transport (R835)
   H+_p+1 [cytoplasm] + CTP [cytoplasm] + CMP [mitochondria] -> H+_p+1 [mitochondria] + CMP [cytoplasm] + CTP [mitochondria]
   Genes: YALI1_F08225g [YALI1F08225g]

17. CTP/CMP antiport (R836)
   2 H+_p+1 [cytoplasm] + CTP [cytoplasm] + CMP [mitochondria] -> 2 H+_p+1 [mitochondria] + CMP [cytoplasm] + CTP [mitochondria]
   Genes: YALI1_F08225g [YALI1F08225g]

18. D-lactate transport (R841)
   (R)-lactate [cytoplasm] + H+_p+1 [cytoplasm] -> (R)-lactate [mitochondria] + H+_p+1 [mitochondria]

19. D-lactate/pyruvate antiport (R842)
   (R)-lactate [cytoplasm] + pyruvate [mitochondria] <-> pyruvate [cytoplasm] + (R)-lactate [mitochondria]

20. pyruvate transport (R1311)
   pyruvate [cytoplasm] + H+_p+1 [cytoplasm] -> pyruvate [mitochondria] + H+_p+1 [mitochondria]

21. GTP/GDP translocase (R860), EC 2.7.4.-
   H+_p+1 [cytoplasm] + GDP [mitochondria] + GTP [cytoplasm] -> H+_p+1 [mitochondria] + GTP [mitochondria] + GDP [cytoplasm]
   Genes: YALI1_C20198g [YALI1C20198g]

22. L-glutamate transport (R875)
   H+_p+1 [cytoplasm] + L-glutamate [cytoplasm] -> H+_p+1 [mitochondria] + L-glutamate [mitochondria]
   Genes: YALI1_D34529g [YALI1D34529g]

23. ornithine transport (R909)
   H+_p+1 [cytoplasm] + ornithine [mitochondria] -> H+_p+1 [mitochondria] + ornithine [cytoplasm]
   Genes: YALI1_D08734g [YALI1D08734g]

24. oxaloacetate transport (R911), EC 5.3.2.2
   H+_p+1 [cytoplasm] + oxaloacetate [cytoplasm] -> H+_p+1 [mitochondria] + oxaloacetate [mitochondria]
   Genes: COBRAProtein818 [YALI1E04823g]

25. phosphate transport (R915), EC 1.14.13.169
   H+_p+1 [cytoplasm] + phosphate [cytoplasm] -> H+_p+1 [mitochondria] + phosphate [mitochondria]
   Genes: YALI1_C07423g [YALI1C07423g] or YALI1_F19090g [YALI1F19090g]

26. UTP transport (R938)
   H+_p+1 [cytoplasm] + UTP [cytoplasm] + FMN [mitochondria] + UMP [mitochondria] -> H+_p+1 [mitochondria] + UMP [cytoplasm] + FMN [cytoplasm] + UTP [mitochondria]
   Genes: YALI1_F08225g [YALI1F08225g]

27. UTP/UMP antiport (R939)
   2 H+_p+1 [cytoplasm] + UTP [cytoplasm] + UMP [mitochondria] -> 2 H+_p+1 [mitochondria] + UMP [cytoplasm] + UTP [mitochondria]
   Genes: YALI1_F08225g [YALI1F08225g]

28. 4-aminobutanal transport (R974)
   4-aminobutanal [cytoplasm] + H+_p+1 [cytoplasm] <-> 4-aminobutanal [mitochondria]

29. arginine transport (R1018)
   H+_p+1 [cytoplasm] + L-arginine [cytoplasm] -> H+_p+1 [mitochondria] + L-arginine [mitochondria]

30. proton leak (R1384)
   H+_p+1 [cytoplasm] -> H+_p+1 [mitochondria]

31. 2-Methylpropanoyl-CoA transport (R2118)
   2-methylpropanoyl-CoA [mitochondria] <-> 2-Methylpropanoyl-CoA [cytoplasm] + 4 H+_p+1 [cytoplasm]

32. Decanoyl-CoA transport (R2167)
   Decanoyl-CoA [cytoplasm] + 4 H+_p+1 [cytoplasm] <-> decanoyl-CoA [mitochondrial membrane]

33. Decanoyl_CoA__n_C100CoA Transport (R2266)
   Decanoyl CoA n [cytoplasm] <-> decanoyl-CoA [mitochondrial membrane]

34. succinate transport (R928)
   phosphate [mitochondria] + succinate [cytoplasm] -> phosphate [cytoplasm] + succinate [mitochondria]
   Genes: YALI1_B04831g [YALI1B04831g]

35. succinate-fumarate transport (R929)
   fumarate [mitochondria] + succinate [cytoplasm] -> fumarate [cytoplasm] + succinate [mitochondria]
   Genes: YALI1_E41148g [YALI1E41148g]

36. thiamine diphosphate transport (R933)
   TDP [cytoplasm] -> TDP [mitochondria]
   Genes: COBRAProtein868 [YALI1F26924g]

37. 2-dehydro-3-deoxy-D-arabino-heptonate7-phohsphate transport (R958)
   7-phospho-2-dehydro-3-deoxy-D-arabino-heptonic acid [cytoplasm] <-> 7-phospho-2-dehydro-3-deoxy-D-arabino-heptonic acid [mitochondria]

38. 2-dehydropantoate transport (R959)
   2-dehydropantoate [cytoplasm] <-> 2-dehydropantoate [mitochondria]

39. 2-isopropylmalate transport (R962)
   2-isopropylmalate [cytoplasm] <-> 2-isopropylmalate [mitochondria]

40. 2-oxobutanoate transporter (R963)
   2-oxobutanoate [cytoplasm] <-> 2-oxobutanoate [mitochondria]

41. 3-carboxy-4-methyl-2-oxopentanoate transport (R967)
   (2S)-2-isopropyl-3-oxosuccinate [cytoplasm] <-> (2S)-2-isopropyl-3-oxosuccinate [mitochondria]

42. 3-methyl-2-oxopentanoate transport (R968)
   (S)-3-methyl-2-oxopentanoate [cytoplasm] <-> (S)-3-methyl-2-oxopentanoate [mitochondria]

43. 4-aminobenzoate transport (R973)
   4-aminobenzoate [cytoplasm] <-> 4-aminobenzoate [mitochondria]

44. 4-aminobutyrate transport (R975)
   gamma-aminobutyrate [cytoplasm] <-> gamma-aminobutyrate [mitochondria]

45. 4-hydroxy-2-oxoglutarate transport (R976)
   4-hydroxy-2-oxoglutarate [cytoplasm] <-> 4-hydroxy-2-oxoglutarate [mitochondria]

46. 4-hydroxybenzoate transport (R978)
   4-hydroxybenzoate [cytoplasm] <-> 4-hydroxybenzoate [mitochondria]

47. 5-aminolevulinate transport (R988)
   5-aminolevulinate [cytoplasm] <-> 5-aminolevulinate [mitochondria]

48. acetaldehyde transport (R997)
   acetaldehyde [mitochondria] <-> acetaldehyde [cytoplasm]

49. adenine transport (R1004)
   adenine [cytoplasm] <-> adenine [mitochondria]

50. adenosine 3',5'-bisphosphate transport (R1006)
   adenosine 3',5'-bismonophosphate [cytoplasm] <-> adenosine 3',5'-bismonophosphate [mitochondria]

51. asparagine transport (R1019)
   L-asparagine [cytoplasm] -> L-asparagine [mitochondria]

52. CO2 transport (R1052)
   carbon dioxide [cytoplasm] <-> carbon dioxide [mitochondria]

53. D-erythrose 4-phosphate transport (R1064)
   D-erythrose 4-phosphate [cytoplasm] <-> D-erythrose 4-phosphate [mitochondria]

54. dhnpt transport (R1094)
   7,8-dihydroneopterin [cytoplasm] <-> 7,8-dihydroneopterin [mitochondria]

55. dihydrofolate transport (R1096)
   dihydrofolic acid [cytoplasm] <-> dihydrofolic acid [mitochondria]

56. dihydropteroate transport (R1098)
   7,8-dihydropteroate [cytoplasm] <-> 7,8-dihydropteroate [mitochondria]

57. dihydroxyacetone phosphate transport (R1099)
   dihydroxyacetone phosphate [mitochondria] <-> dihydroxyacetone phosphate [cytoplasm]

58. ethanol transport, mitochondrial (R1114)
   ethanol [cytoplasm] <-> ethanol [mitochondria]

59. farnesyl diphosphate transport (R1116)
   farnesyl diphosphate [cytoplasm] <-> farnesyl diphosphate [mitochondria]

60. formate transport (R1129)
   formate [mitochondria] -> formate [cytoplasm]

61. glycerol-3-phosphate shuttle (R1142)
   glycerol 3-phosphate [cytoplasm] <-> glycerol 3-phosphate [mitochondria]

62. glycine transport (R1144)
   L-glycine [cytoplasm] -> L-glycine [mitochondria]

63. glycoaldehyde transport (R1145)
   glycolaldehyde [cytoplasm] <-> glycolaldehyde [mitochondria]

64. guanine transport (R1152)
   guanine [cytoplasm] <-> guanine [mitochondria]

65. guanosine transport (R1155)
   guanosine [cytoplasm] -> guanosine [mitochondria]

66. L-histidine transport, mitochondrial (R1169)
   L-histidine [cytoplasm] -> L-histidine [mitochondria]

67. hydroxymethylglutaryl-CoA transport (R1172)
   3-hydroxy-3-methylglutaryl-CoA [cytoplasm] <-> 3-hydroxy-3-methylglutaryl-CoA [mitochondria]

68. indole-3-acetate transport (R1175)
   indole-3-acetate [cytoplasm] <-> indole-3-acetate [mitochondria]

69. isoamyl alcohol transport (R1192)
   isoamylol [cytoplasm] <-> isoamylol [mitochondria]

70. L-alanine transport (R1197)
   L-alanine [mitochondria] -> L-alanine [cytoplasm]

71. L-carnitine transport (R1205)
   (R)-carnitine [mitochondria] -> (R)-carnitine [cytoplasm]

72. L-erythro-4-hydroxyglutamate transport (R1207)
   erythro-4-hydroxy-L-glutamic acid [cytoplasm] <-> erythro-4-hydroxy-L-glutamic acid [mitochondria]

73. L-isoleucine transport (R1218)
   L-isoleucine [mitochondria] -> L-isoleucine [cytoplasm]

74. L-proline transport (R1225)
   L-proline [cytoplasm] <-> L-proline [mitochondria]

75. lysine transport (R1237)
   L-lysine [cytoplasm] -> L-lysine [mitochondria]

76. methionine transport (R1251)
   L-methionine [mitochondria] -> L-methionine [cytoplasm]

77. NH3 transport (R1266)
   ammonium [cytoplasm] <-> ammonium [mitochondria]

78. O-acetylcarnintine transport into mitochondria (R1275)
   O-acetylcarnitine [cytoplasm] -> O-acetylcarnitine [mitochondria]

79. O2 transport (R1277)
   oxygen [cytoplasm] <-> oxygen [mitochondria]

80. panthetheine 4'-phosphate transport (R1291)
   pantetheine 4'-phosphate [cytoplasm] <-> pantetheine 4'-phosphate [mitochondria]

81. phenylalanine transport (R1295)
   L-phenylalanine [cytoplasm] -> L-phenylalanine [mitochondria]

82. protoporphyrinogen IX transport (R1299)
   protoporphyrinogen [cytoplasm] <-> protoporphyrinogen [mitochondria]

83. PRPP transport (R1300)
   PRPP [cytoplasm] <-> PRPP [mitochondria]

84. pyrophosphate transport (R1309)
   diphosphate [cytoplasm] <-> diphosphate [mitochondria]

85. quinolinate transport (R1312)
   quinolinate [cytoplasm] <-> quinolinate [mitochondria]

86. riboflavin transport (R1315)
   riboflavin [cytoplasm] -> riboflavin [mitochondria]

87. S-adenosyl-L-homocysteine transport (R1318)
   S-adenosyl-L-homocysteine [cytoplasm] <-> S-adenosyl-L-homocysteine [mitochondria]

88. serine transport (R1321)
   L-serine [cytoplasm] -> L-serine [mitochondria]

89. threonine transport (R1345)
   L-threonine [cytoplasm] -> L-threonine [mitochondria]

90. tryptophan transport (R1350)
   L-tryptophan [cytoplasm] -> L-tryptophan [mitochondria]

91. tyrosine transport (R1351)
   L-tyrosine [cytoplasm] -> L-tyrosine [mitochondria]

92. valine transport (R1357)
   L-valine [cytoplasm] <-> L-valine [mitochondria]

93. water diffusion (R1360)
   H2O [cytoplasm] <-> H2O [mitochondria]

94. heme a transport (R1709)
   heme a [mitochondria] <-> heme a [cytoplasm]

95. Acetoacetate transport (R1996)
   acetoacetate [cytoplasm] <-> acetoacetate [mitochondria]

96. Propanoate:CoA transport (R2025)
   propionyl-CoA [cytoplasm] <-> propionyl-CoA [mitochondria]

97. Propanoyl-CoA transport (R2113)
   propionyl-CoA [mitochondria] <-> Propanoyl-CoA [cytoplasm]

98. fatty acyl ACP mitochondrial transport (R2216)
   Octanoyl [cytoplasm] <-> octanoyl-ACP [mitochondria]

99. fatty acyl ACP mitochondrial transport (R2219)
   Decanoyl [cytoplasm] <-> Decanoyl [mitochondria]

100. fatty acyl ACP mitochondrial transport (R2222)
   Dodecanoyl [cytoplasm] <-> Dodecanoyl [mitochondria]

101. fatty acyl ACP mitochondrial transport (R2225)
   Myristoyl [cytoplasm] <-> Myristoyl [mitochondria]

102. fatty acyl ACP mitochondrial transport (R2228)
   cis tetradec 7 enoyl acyl carrier protein n [cytoplasm] <-> cis tetradec 7 enoyl acyl carrier protein n [mitochondria]

103. fatty acyl ACP mitochondrial transport (R2231)
   Palmitoyl [cytoplasm] <-> Palmitoyl [mitochondria]

104. fatty acyl ACP mitochondrial transport (R2234)
   cis hexadec 9 enoyl acyl carrier protein n [cytoplasm] <-> cis hexadec 9 enoyl acyl carrier protein n [mitochondria]

105. fatty acyl ACP mitochondrial transport (R2236)
   Octadecanoyl [cytoplasm] <-> Octadecanoyl [mitochondria]

106. fatty acyl ACP mitochondrial transport (R2238)
   cis octadec 11 enoyl acyl carrier protein [cytoplasm] <-> cis octadec 11 enoyl acyl carrier protein [mitochondria]

107. fatty acyl ACP mitochondrial transport (R2240)
   Octadecynoyl [cytoplasm] <-> Octadecynoyl [mitochondria]

108. Octanoyl_CoA__n_C80CoA Transport (R2265)
   Octanoyl CoA n [cytoplasm] <-> octanoyl-CoA [mitochondrial membrane]

109. Leucine transport (R1890)
   L-leucine [cytoplasm] <-> L-leucine [mitochondria]

110. 2-oxoadipate and 2-oxoglutarate transport (R807)
   (S)-malate [cytoplasm] + 2-oxoadipic acid [mitochondria] <-> 2-oxoadipic acid [cytoplasm] + (S)-malate [mitochondria]
   Genes: YALI1_D03221g [YALI1D03221g]

111. citrate transport (R831)
   citrate [cytoplasm] + (S)-malate [mitochondria] <-> citrate [mitochondria] + (S)-malate [cytoplasm]
   Genes: YALI1_F33754g [YALI1F33754g]

112. AKG transporter, mitochonrial (R817)
   2-oxoglutarate [cytoplasm] + citrate [mitochondria] <-> 2-oxoglutarate [mitochondria] + citrate [cytoplasm]
   Genes: YALI1_B14382g [YALI1B14382g]

113. oxoglutarate/malate exchange (R1386)
   2-oxoglutarate [mitochondria] + (S)-malate [cytoplasm] -> 2-oxoglutarate [cytoplasm] + (S)-malate [mitochondria]
   Genes: YALI1_D03221g [YALI1D03221g]

114. citrate transport (R832)
   phosphoenolpyruvate [mitochondria] + citrate [cytoplasm] <-> phosphoenolpyruvate [cytoplasm] + citrate [mitochondria]
   Genes: YALI1_F33754g [YALI1F33754g]

115. citrate transport (R833)
   isocitrate [mitochondria] + citrate [cytoplasm] <-> citrate [mitochondria] + isocitrate [cytoplasm]
   Genes: YALI1_F33754g [YALI1F33754g]

116. malate transport (R902)
   phosphate [mitochondria] + (S)-malate [cytoplasm] -> phosphate [cytoplasm] + (S)-malate [mitochondria]
   Genes: YALI1_B04831g [YALI1B04831g]